Phenylalanine, tyrosine and tryptophan biosynthesis in Lacticaseibacillus paracasei
Subsystem of Lactobacillus paracasei strain RI-195 (Tjmoutinho/Lactobacillus), a genome-scale metabolic model of Lacticaseibacillus paracasei. It holds 7 reactions and 9 genes.
The model file names no subsystems; reactions are grouped by the subsystem or pathway that their identifiers have in BiGG, VMH, KEGG or MetaCyc, so a group may be only a fragment of its pathway.

- NADP + Shikimate <=> NADPH + H+ + 3-Dehydroshikimate in the cytosol. Shikimate:NADP+ 3-oxidoreductase (EC 1.1.1.25, 1.1.1.282), encoded by 1597__SBML_DOTlSBML_DOT__peg_._1424 or 1597__SBML_DOTlSBML_DOT__peg_._1426.
- Oxaloacetate + Pretyrosine <=> L-Aspartate + Prephenate in the cytosol. L-arogenate:2-oxoglutarate aminotransferase (EC 2.6.1.57, 2.6.1.78), encoded by 1597__SBML_DOTlSBML_DOT__peg_._311 or 1597__SBML_DOTlSBML_DOT__peg_._443.
- Anthranilate + PRPP => PPi + H+ + N-5-phosphoribosyl-anthranilate in the cytosol. N-(5-Phospho-D-ribosyl)anthranilate:pyrophosphate phosphoribosyl-transferase (EC 2.4.2.18), encoded by 1597__SBML_DOTlSBML_DOT__peg_._2800.
- N-5-phosphoribosyl-anthranilate <=> 1-(2-carboxyphenylamino)-1-deoxyribulose 5-phosphate in the cytosol. N-(5-Phospho-beta-D-ribosyl)anthranilate ketol-isomerase (EC 5.3.1.24), encoded by 1597__SBML_DOTlSBML_DOT__peg_._2802.
- H+ + 1-(2-carboxyphenylamino)-1-deoxyribulose 5-phosphate => H2O + CO2 + Indoleglycerol phosphate in the cytosol. 1-(2-Carboxyphenylamino)-1-deoxy-D-ribulose-5-phosphate carboxy-lyase(cyclizing) (EC 4.1.1.48), encoded by 1597__SBML_DOTlSBML_DOT__peg_._2801.
- Indoleglycerol phosphate <=> Glyceraldehyde3-phosphate + indol in the cytosol. (1S,2R)-1-C-(indol-3-yl)glycerol 3-phosphate D-glyceraldehyde-3-phosphate-lyase (EC 4.1.2.8, 4.2.1.20), encoded by 1597__SBML_DOTlSBML_DOT__peg_._2803 and 1597__SBML_DOTlSBML_DOT__peg_._2804.
- L-Serine + indol => H2O + L-Tryptophan in the cytosol. L-serine hydro-lyase (adding indole; L-tryptophan-forming) (EC 4.2.1.122, 4.2.1.20), encoded by 1597__SBML_DOTlSBML_DOT__peg_._2803 and 1597__SBML_DOTlSBML_DOT__peg_._2804.

Genes: 1597__SBML_DOTlSBML_DOT__peg_._2803, 1597__SBML_DOTlSBML_DOT__peg_._2804, 1597__SBML_DOTlSBML_DOT__peg_._1424, 1597__SBML_DOTlSBML_DOT__peg_._1426, 1597__SBML_DOTlSBML_DOT__peg_._311, 1597__SBML_DOTlSBML_DOT__peg_._443, 1597__SBML_DOTlSBML_DOT__peg_._2802, 1597__SBML_DOTlSBML_DOT__peg_._2800, 1597__SBML_DOTlSBML_DOT__peg_._2801